# Cardiolipin Biosynthesis CL(10:0/i-20:0/i-20:0/i-24:0) (SMP0182337, PW184029)

Organism: Homo sapiens
Category: Metabolite Pathway / Metabolic

## Description
Cardiolipin (CL) is an important component of the inner mitochondrial membrane where it constitutes about 20% of the total lipid composition. It is essential for the optimal function of numerous enzymes that are involved in mitochondrial energy metabolism (Wikipedia). Cardiolipin biosynthesis occurs mainly in the mitochondria, but there also exists an alternative synthesis route for CDP-diacylglycerol that takes place in the endoplasmic reticulum. This second route may supplement this pathway. All membrane-localized enzymes are coloured dark green in the image. First, dihydroxyacetone phosphate (or glycerone phosphate) from glycolysis is used by the cytosolic enzyme glycerol-3-phosphate dehydrogenase [NAD(+)] to synthesize sn-glycerol 3-phosphate. Second, the mitochondrial outer membrane enzyme glycerol-3-phosphate acyltransferase esterifies an acyl-group to the sn-1 position of sn-glycerol 3-phosphate to form 1-acyl-sn-glycerol 3-phosphate (lysophosphatidic acid or LPA). Third, the enzyme 1-acyl-sn-glycerol-3-phosphate acyltransferase converts LPA into phosphatidic acid (PA or 1,2-diacyl-sn-glycerol 3-phosphate) by esterifying an acyl-group to the sn-2 position of the glycerol backbone. PA is then transferred to the inner mitochondrial membrane to continue cardiolipin synthesis. Fourth, magnesium-dependent phosphatidate cytidylyltransferase catalyzes the conversion of PA into CDP-diacylglycerol. Fifth, CDP-diacylglycerol--glycerol-3-phosphate 3-phosphatidyltransferase synthesizes phosphatidylglycerophosphate (PGP). Sixth, phosphatidylglycerophosphatase and protein-tyrosine phosphatase dephosphorylates PGP to form phosphatidylglycerol (PG). Last, cardiolipin synthase catalyzes the synthesis of cardiolipin by transferring a phosphatidyl group from a second CDP-diacylglycerol to PG. It requires a divalent metal cation cofactor.

## Reactions among these elements
1. Dihydroxyacetone phosphate + NADH => Glycerol 3-phosphate + NAD; enzyme: Glycerol-3-phosphate dehydrogenase [NAD(+)], cytoplasmic (GPD1)
2. Decanoyl-CoA + Glycerol 3-phosphate => Coenzyme A + LysoPA(10:0/0:0); enzyme: Glycerol-3-phosphate acyltransferase (GPAM), glycerol-3-phosphate acyltransferase
3. LysoPA(10:0/0:0) + Isoeicosanoyl-CoA => Coenzyme A + PA(10:0/i-20:0); enzyme: 1-Acyl-sn-glycerol-3-phosphate acyltransferase epsilon

## Proteins
Glycerol-3-phosphate dehydrogenase [NAD(+)], cytoplasmic (GPD1, P21695); 1-Acyl-sn-glycerol-3-phosphate acyltransferase epsilon (AGPAT5, Q9NUQ2); Phosphatidate cytidylyltransferase 2 (CDS2, O95674); CDP-diacylglycerol--glycerol-3-phosphate 3-phosphatidyltransferase, mitochondrial (PGS1, Q32NB8); Phosphatidylglycerophosphatase and protein-tyrosine phosphatase 1 (PTPMT1, Q8WUK0); Cardiolipin synthase (CRLS1, Q9UJA2); Glycerol-3-phosphate acyltransferase

## Genes in the diagram
GPAM

## Metabolites
CDP-DG(i-20:0/i-24:0); Coenzyme A; Cytidine monophosphate; Cytidine triphosphate; Decanoyl-CoA; Dihydroxyacetone phosphate; Glycerol 3-phosphate; Hydrogen Ion; Isoeicosanoyl-CoA; LysoPA(10:0/0:0); NAD; NADH; PA(10:0/i-20:0); PG(16:0/16:0); Phosphate; Pyrophosphate; Water

## References
PMID 16678169, PMID 21173190, PMID 22409430, PMID 18238778, PMID 16460752, PMID 24549054, PMID 7772607, PMID 14702039, PMID 17974005